Peptide metabolism in Agrobacterium tumefaciens CCNWGS0286
Subsystem of AGORA2 Agrobacterium tumefaciens CCNWGS0286, a genome-scale metabolic model of Agrobacterium tumefaciens CCNWGS0286, version 2.01. It holds 18 reactions and 6 genes.

1. Hydrolysis of L-alanyl-L-aspartate, EC 3.4.11.23
   L-alanyl-L-aspartate + H2O <=> L-alanine + L-aspartate  (cytosol)
   Genes: (ATCR1_RS24105 or ATCR1_RS02560) or ATCR1_RS00360 or ATCR1_RS22765 or ATCR1_RS14840 or ATCR1_RS16520 or ATCR1_RS14840

2. Hydrolysis of L-alanyl-L-glutamine, EC 3.4.11.23
   L-alanyl-L-glutamine + H2O <=> L-alanine + L-glutamine  (cytosol)
   Genes: (ATCR1_RS02560 or ATCR1_RS24105) or ATCR1_RS00360 or ATCR1_RS22765 or ATCR1_RS14840 or ATCR1_RS16520 or ATCR1_RS14840

3. Hydrolysis of L-alanyl-L-glutamate, EC 3.4.11.23
   L-alanyl-L-glutamate + H2O <=> L-alanine + L-glutamate  (cytosol)
   Genes: (ATCR1_RS02560 or ATCR1_RS24105) or ATCR1_RS00360 or ATCR1_RS22765 or ATCR1_RS14840 or ATCR1_RS16520 or ATCR1_RS14840

4. Hydrolysis of L-alanylglycine, EC 3.4.11.23
   L-alanylglycine + H2O <=> L-alanine + Glycine  (cytosol)
   Genes: (ATCR1_RS02560 or ATCR1_RS24105) or ATCR1_RS00360 or ATCR1_RS22765 or ATCR1_RS14840 or ATCR1_RS16520 or ATCR1_RS14840

5. Hydrolysis of L-alanyl-L-histidine, EC 3.4.11.23
   L-alanyl-L-histidine + H2O <=> L-alanine + L-histidine  (cytosol)
   Genes: (ATCR1_RS24105 or ATCR1_RS02560) or ATCR1_RS00360 or ATCR1_RS22765 or ATCR1_RS14840 or ATCR1_RS16520 or ATCR1_RS14840

6. Hydrolysis of L-alanyl-L-leucine, EC 3.4.11.23
   L-alanyl-L-leucine + H2O <=> L-alanine + L-leucine  (cytosol)
   Genes: (ATCR1_RS24105 or ATCR1_RS02560) or ATCR1_RS00360 or ATCR1_RS22765 or ATCR1_RS14840 or ATCR1_RS16520 or ATCR1_RS14840

7. Hydrolysis of L-alanyl-L-threonine, EC 3.4.11.23
   L-alanyl-L-threonine + H2O <=> L-alanine + L-threonine  (cytosol)
   Genes: (ATCR1_RS24105 or ATCR1_RS02560) or ATCR1_RS00360 or ATCR1_RS22765 or ATCR1_RS14840 or ATCR1_RS16520 or ATCR1_RS14840

8. Hydrolysis of L-methionyl-L-alanine, EC 3.4.11.23
   H2O + L-methionyl-L-alanine <=> L-alanine + L-methionine  (cytosol)
   Genes: (ATCR1_RS02560 or ATCR1_RS24105) or ATCR1_RS00360 or ATCR1_RS22765 or ATCR1_RS14840 or ATCR1_RS16520 or ATCR1_RS14840

9. Hydrolysis of Glycyl-L-methionine, EC 3.4.11.23
   Glycyl-L-methionine + H2O <=> Glycine + L-methionine  (cytosol)
   Genes: (ATCR1_RS02560 or ATCR1_RS24105) or ATCR1_RS00360 or ATCR1_RS22765 or ATCR1_RS14840 or ATCR1_RS16520 or ATCR1_RS14840

10. Hydrolysis of Glycyl-L-asparagine, EC 3.4.11.23
   Glycyl-L-asparagine + H2O <=> L-asparagine + Glycine  (cytosol)
   Genes: (ATCR1_RS02560 or ATCR1_RS24105) or ATCR1_RS00360 or ATCR1_RS22765 or ATCR1_RS14840 or ATCR1_RS16520 or ATCR1_RS14840

11. Hydrolysis of Glycyl-L-aspartate, EC 3.4.11.23
   Glycyl-L-aspartate + H2O <=> L-aspartate + Glycine  (cytosol)
   Genes: (ATCR1_RS02560 or ATCR1_RS24105) or ATCR1_RS00360 or ATCR1_RS22765 or ATCR1_RS14840 or ATCR1_RS16520 or ATCR1_RS14840

12. Hydrolysis of Glycyl-L-glutamine, EC 3.4.11.23
   Glycyl-L-glutamine + H2O <=> L-glutamine + Glycine  (cytosol)
   Genes: (ATCR1_RS02560 or ATCR1_RS24105) or ATCR1_RS00360 or ATCR1_RS22765 or ATCR1_RS14840 or ATCR1_RS16520 or ATCR1_RS14840

13. Hydrolysis of Glycyl-L-glutamate, EC 3.4.11.23
   Glycyl-L-glutamate + H2O <=> L-glutamate + Glycine  (cytosol)
   Genes: (ATCR1_RS02560 or ATCR1_RS24105) or ATCR1_RS00360 or ATCR1_RS22765 or ATCR1_RS14840 or ATCR1_RS16520 or ATCR1_RS14840

14. Hydrolysis of Glycylleucine, EC 3.4.11.2
   Glycylleucine + H2O <=> Glycine + L-leucine  (cytosol)
   Genes: (ATCR1_RS02560 or ATCR1_RS24105) or ATCR1_RS00360 or ATCR1_RS22765 or ATCR1_RS14840 or ATCR1_RS16520 or ATCR1_RS14840

15. Hydrolysis of Glycylphenylalanine, EC 3.4.11.2
   Glycylphenylalanine + H2O <=> Glycine + L-phenylalanine  (cytosol)
   Genes: (ATCR1_RS24105 or ATCR1_RS02560) or ATCR1_RS00360 or ATCR1_RS22765 or ATCR1_RS14840 or ATCR1_RS16520 or ATCR1_RS14840

16. Hydrolysis of Prolylglycine, EC 3.4.13.18
   Glycylproline + H2O <=> Glycine + L-proline  (cytosol)
   Genes: (ATCR1_RS24105 or ATCR1_RS02560) or ATCR1_RS00360 or ATCR1_RS22765 or ATCR1_RS14840 or ATCR1_RS16520 or ATCR1_RS14840

17. Hydrolysis of Glycyl-L-tyrosine, EC 3.4.11.23
   Glycyl-L-tyrosine + H2O <=> Glycine + L-tyrosine  (cytosol)
   Genes: (ATCR1_RS02560 or ATCR1_RS24105) or ATCR1_RS00360 or ATCR1_RS22765 or ATCR1_RS14840 or ATCR1_RS16520 or ATCR1_RS14840

18. Gly-Cys aminopeptidase
   Gly-Cys + H2O => L-cysteine + Glycine  (cytosol)
   Genes: (ATCR1_RS24105 or ATCR1_RS02560) or ATCR1_RS00360 or ATCR1_RS22765 or ATCR1_RS14840 or ATCR1_RS16520 or ATCR1_RS14840

Genes: ATCR1_RS24105, ATCR1_RS02560, ATCR1_RS00360, ATCR1_RS22765, ATCR1_RS14840, ATCR1_RS16520